AGORA2 Salmonella enterica subsp enterica serovar Enteritidis str 08 0627: Urea cycle
Organism: Salmonella enterica subsp enterica serovar Enteritidis str 08 0627
7 reactions and 10 genes.

1. N-acetylglutamate synthase (ACGS), EC 2.3.1.1
   Acetyl-CoA + L-glutamate -> N-acetyl-L-glutamate(2-) + Coenzyme A + proton  (cytosol)
   Genes: 1182761.3.1693_1.peg

2. Acetylornithine deacetylase, reversible (ACODAr), EC 3.5.1.14, 3.5.1.16
   N(2)-acetyl-L-ornithine + Water <-> Acetate + Ornithine  (cytosol)
   Genes: 1182761.3.1276_8.peg or 1182761.3.2316_14.peg or 1182761.3.379_10.peg

3. ornithine carbamoyltransferase (OCBT), EC 2.1.3.3
   Carbamoyl phosphate + Ornithine <-> L-citrulline + proton + hydrogenphosphate  (cytosol)
   Genes: 1182761.3.3664_21.peg or 1182761.3.3670_21.peg

4. Ornithine Decarboxylase (ORNDC), EC 4.1.1.17
   proton + Ornithine -> Carbon dioxide + Putrescine  (cytosol)
   Genes: YS7_RS0108995 or YS7_RS0102980

5. Spermidine Synthase (SPMS), EC 2.5.1.16
   S-Adenosylmethioninamine + Putrescine -> 5-Methylthioadenosine + proton + Spermidine  (cytosol)
   Genes: YS7_RS0117095

6. N-acetyl-g-glutamyl-phosphate reductase (AGPR), EC 1.2.1.38
   2-acetamido-5-oxopentanoate + Nicotinamide adenine dinucleotide phosphate + hydrogenphosphate <-> N-acetyl-L-gamma-glutamyl phosphate(3-) + proton + Nicotinamide adenine dinucleotide phosphate - reduced  (cytosol)
   Genes: 1182761.3.3300.peg

7. L-Glutamate 5-Semialdehyde Dehydratase (Spontaneous) (G5SADs)
   L-Glutamate 5-semialdehyde -> 1-Pyrroline-5-carboxylate + Water + proton  (cytosol)